Pathway: Cationic antimicrobial peptide (CAMP) resistance - Alteromonas mediterranea U4
KEGG pathway amal01503
Organism: Alteromonas mediterranea U4 (Prokaryotes > Bacteria > other Gammaproteobacteria > Alteromonas)
The steps and any description are KEGG's general ones. This genome's genes are matched to them by orthology.
Class: Human Diseases > Drug resistance: antimicrobial

[Interactions and regulation (reference wiring, genes placed by orthology)]
C18G peptide activates I607_06555 [phoQ].
I607_06555 [phoQ] activates I607_06560 [phoP].
I607_05305 [sapA] binds I607_05300 [sapB].
I607_02395 [cpxA] activates I607_02390 [cpxR].
I607_02390 [cpxR] induces expression of I607_17745 [amiABC], I607_03265 [dsbA] and I607_03160 [PPIA].
I607_05290 [sapD] binds I607_05300 [sapB].
I607_05285 [sapF] binds I607_05295 [sapC].
I607_00830 [acrA] group (I607_00830 [acrA], I607_03325 [acrA], I607_03990 [acrA], I607_06045 [acrA], I607_10945 [acrA]) binds I607_03330 [acrB]/I607_06040 [acrB]/I607_10950 [acrB].
The complex of I607_00830 [acrA] group + I607_03330 [acrB]/I607_06040 [acrB]/I607_10950 [acrB] binds I607_03060 [tolC].
I607_04650 [lpxA] activates KDO2-lipid A.

[Genes]
I607_06555: sensor histidine kinase [K07637; EC 2.7.13.3]
I607_06560: response regulator in two-component regulatory system with PhoQ [K07660]
I607_01645: sulfatase [K03760; EC 2.7.8.43]
I607_05305: peptide ABC transporter substrate-binding protein [K19226]
I607_05300: peptide ABC transporter membrane protein [K19227]
I607_05295: peptide ABC transporter membrane protein [K19228]
I607_05290: peptide ABC transporter ATP-binding protein [K19229]
I607_05285: peptide ABC transporter ATP-binding protein [K19230]
I607_02395: sensor histidine kinase protein [K07640; EC 2.7.13.3]
I607_02390: transcriptional regulatory protein CpxR [K07662]
I607_17745: N-acetylmuramoyl-L-alanine amidase [K01448; EC 3.5.1.28]
I607_03265: thiol:disulfide interchange protein DsbA [K03673; EC 1.8.4.15]
I607_03160: peptidyl-prolyl cis-trans isomerase [K03767; EC 5.2.1.8]
I607_00830: acriflavine resistance protein a [K03585]
I607_03325: HlyD family secretion protein [K03585]
I607_03990: secretion protein HlyD [K03585]
I607_06045: RND family efflux system membrane fusion protein [K03585]
I607_10945: HlyD family secretion protein [K03585]
I607_00835: acriflavine resistance protein
I607_03330: RND family efflux transporter [K18138]
I607_06040: RND family efflux transporter [K18138]
I607_10950: AcrB/AcrD/AcrF family protein [K18138]
I607_03060: outer membrane channel protein [K12340]
I607_04650: UDP-N-acetylglucosamine acyltransferase [K00677; EC 2.3.1.129]
